Path2Models BMID000000140623: Glycerophospholipid metabolism
Organism: Ruegeria pomeroyi (strain ATCC 700808 / DSM 15171 / DSS-3)
23 reactions and 19 genes.
The model assigns no subsystems; reactions are grouped by the KEGG pathway of their KEGG reaction, so a group may be only a fragment of its pathway. Arrows are two-way because the pipeline did not curate directions.

- H(+) + CMP + 3-sn-phosphatidyl-L-serine ⇌ a CDP-diacylglycerol + L-serine in the intracellular. CDP-diacylglycerol:L-serine 3-phosphatidyltransferase (EC 2.7.8.8), encoded by SPOA0293.
- H(+) + a 1,2-diacyl-sn-glycero-3-phosphocholine + CMP ⇌ a CDP-diacylglycerol + choline in the intracellular. CDP-diacylglycerol:choline O-phosphatidyltransferase (EC 2.7.8.24), encoded by SPO3131.
- H(+) + diphosphate(3-) + a CDP-diacylglycerol ⇌ H(+) + a 1,2-diacylglycerol-3-phosphate + CTP(3-) in the intracellular. CTP:phosphatidate cytidyltransferase (EC 2.7.7.41), encoded by SPO1666.
- a 1,2-diacylglycerol-3-phosphate + CoA ⇌ 1-acyl-sn-glycerol 3-phosphate + acyl-CoA in the intracellular. acyl-CoA:1-acyl-sn-glycerol-3-phosphate 2-O-acyltransferase (EC 2.3.1.51), encoded by SPO0339 or SPO1979 or SPO2451.
- CoA + 1-acyl-sn-glycerol 3-phosphate ⇌ acyl-CoA + sn-glycerol 3-phosphate(2-) in the intracellular. acyl-CoA:sn-glycerol-3-phosphate 1-O-acyltransferase (EC 2.3.1.15), encoded by SPO0283 or SPO0369 or SPO2493.
- H2O + sn-glycero-3-phosphoethanolamine zwitterion ⇌ H(+) + ethanolamine + sn-glycerol 3-phosphate(2-) in the intracellular. sn-Glycero-3-phosphoethanolamine glycerophosphohydrolase (EC 3.1.4.2, 3.1.4.46), encoded by SPO0236 or SPO0301.
- ethanolamine + 3-sn-phosphatidyl-L-serine ⇌ sn-glycero-3-phosphoethanolamine zwitterion + L-serine in the intracellular. L-1-phosphatidylethanolamine:L-serine phosphatidyltransferase (EC 2.7.8.29), encoded by SPOA0292.
- H2O + 1-acyl-sn-glycero-3-phosphoethanolamine ⇌ H(+) + sn-glycero-3-phosphoethanolamine zwitterion + fatty acid anion in the intracellular. 1-Acyl-sn-glycero-3-phosphoethanolamine aldehydohydrolase (EC 3.1.1.5), encoded by SPO1414.
- H2O + 2-acyl-sn-glycero-3-phosphoethanolamine ⇌ sn-glycero-3-phosphoethanolamine zwitterion + fatty acid anion in the intracellular. L-2-Lysophosphatidylethanolamine aldehydohydrolase (EC 3.1.1.5), encoded by SPO1414.
- H2O + 2-acylglycerophosphocholine ⇌ H(+) + L-alpha-glycerophosphocholine + fatty acid anion in the intracellular. R02744 (EC 3.1.1.5), encoded by SPO1414.
- H2O + 1-acylglycerophosphocholine ⇌ L-alpha-glycerophosphocholine + fatty acid anion in the intracellular. 1-Acyl-sn-glycero-3-phosphocholine acylhydrolase (EC 3.1.1.4, 3.1.1.5), encoded by SPO1414.
- H2O + L-alpha-glycerophosphocholine ⇌ H(+) + sn-glycerol 3-phosphate(2-) + choline in the intracellular. sn-Glycero-3-phosphocholine glycerophosphohydrolase (EC 3.1.4.2, 3.1.4.46), encoded by SPO0236 or SPO0301.
- H(+) + NADH(2-) + glycerone phosphate ⇌ sn-glycerol 3-phosphate(2-) + NAD(+) in the intracellular. sn-Glycerol-3-phosphate:NAD+ 2-oxidoreductase (EC 1.1.1.261, 1.1.1.8, 1.1.1.94), encoded by SPO3855.
- H(+) + NADPH + glycerone phosphate ⇌ NADP(+) + sn-glycerol 3-phosphate(2-) in the intracellular. sn-Glycerol-3-phosphate:NADP+ 2-oxidoreductase (EC 1.1.1.261, 1.1.1.94), encoded by SPO3855.
- H(+) + sn-glycerol 3-phosphate(2-) + FAD ⇌ H(+) + FADH2 + glycerone phosphate in the intracellular. sn-Glycerol-3-phosphate:(acceptor) 2-oxidoreductase (EC 1.1.5.3, 1.1.99.5), encoded by SPO0732.
- H2O + 3-(3-sn-phosphatidyl)-sn-glycerol 1-phosphate ⇌ sn-glycerol 3-phosphate(2-) + phosphate in the intracellular. Phosphatidylglycerophosphate phosphohydrolase (EC 3.1.3.27), encoded by SPO2091.
- H(+) + CMP + 3-(3-sn-phosphatidyl)-sn-glycerol 1-phosphate ⇌ a CDP-diacylglycerol + sn-glycerol 3-phosphate(2-) in the intracellular. CDP-diacylglycerol:sn-glycerol-3-phosphate 3-phosphatidyltransferase (EC 2.7.8.5), encoded by SPO3635.
- H(+) + CMP + a cardiolipin ⇌ a CDP-diacylglycerol + sn-glycerol 3-phosphate(2-) in the intracellular. CDP-diacylglycerol:phosphatidylglycerol 3-phosphatidyltransferase (EC 2.7.8.-, 2.7.8.5), encoded by SPO2178.
- alditol + a cardiolipin ⇌ 2 sn-glycerol 3-phosphate(2-) in the intracellular. R07390 (EC 2.7.8.-), encoded by SPO2178.
- H(+) + 3-sn-phosphatidyl-L-serine ⇌ CO(2) + sn-glycero-3-phosphoethanolamine zwitterion in the intracellular. Phsophatidyl-L-serine carboxy-lyase (EC 4.1.1.65), encoded by SPOA0292.
- H(+) + S-adenosyl-L-homocysteine + phosphatidyl-N-methylethanolamine ⇌ S-adenosyl-L-methionine + sn-glycero-3-phosphoethanolamine zwitterion in the intracellular. S-Adenosyl-L-methionine:phosphatidylethanolamine N-methyltransferase (EC 2.1.1.17), encoded by SPOA0294.
- H(+) + a 1,2-diacyl-sn-glycero-3-phosphocholine + S-adenosyl-L-homocysteine ⇌ S-adenosyl-L-methionine + phosphatidyl-N,N-dimethylethanolamine in the intracellular. S-Adenosyl-L-methionine:phosphatidyl-N-dimethylethanolamine N-methyltransferase (EC 2.1.1.16, 2.1.1.71), encoded by SPOA0294.
- H(+) + S-adenosyl-L-homocysteine + phosphatidyl-N,N-dimethylethanolamine ⇌ S-adenosyl-L-methionine + phosphatidyl-N-methylethanolamine in the intracellular. S-Adenosyl-L-methionine:phosphatidyl-N-methylethanolamine N-methyltransferase (EC 2.1.1.16, 2.1.1.71), encoded by SPOA0294.

Genes: SPOA0293, SPO0339, SPO1979, SPO2451, SPO0283, SPO0369, SPO2493, SPO3131, SPO0236, SPO0301, SPO3855, SPO0732, SPO2091, SPO1414, SPO1666, SPOA0292, SPOA0294, SPO3635, SPO2178